One subsystem of SRR9220123.asm1 (Gibbons-Lab/2021_microbiome_course_data), a genome-scale metabolic model of an organism or community that the file does not name: 406 reactions and 335 genes (part 2 of 3).
The model file names no subsystems; reactions are grouped by the subsystem or pathway that their identifiers have in BiGG, VMH, KEGG or MetaCyc, so a group may be only a fragment of its pathway.

149. D-glucose transport via ABC system (periplasm), EC 3.6.3.17
   ATP [cytosol] + D-Glucose [periplasm] + H2O [cytosol] -> ADP [cytosol] + D-Glucose [cytosol] + H+ [cytosol] + Phosphate [cytosol]
   Genes: (k141_228_33 and k141_228_34) or (k141_109_50 and k141_109_51 and k141_109_52)

150. D-glucose transport in via proton symport (periplasm)
   D-Glucose [periplasm] + H+ [periplasm] -> D-Glucose [cytosol] + H+ [cytosol]
   Genes: k141_207_96 or k141_71_92

151. L-glutamine transport via ABC system (periplasm), EC 3.6.3.21
   ATP [cytosol] + L-Glutamine [periplasm] + H2O [cytosol] -> ADP [cytosol] + L-Glutamine [cytosol] + H+ [cytosol] + Phosphate [cytosol]
   Genes: (k141_142_57 and k141_157_51) or (k141_106_50 and k141_106_51 and k141_106_52)

152. L-glutamate transport via ABC system (periplasm), EC 3.6.3.21
   ATP [cytosol] + L-Glutamate [periplasm] + H2O [cytosol] -> ADP [cytosol] + L-Glutamate [cytosol] + H+ [cytosol] + Phosphate [cytosol]
   Genes: (k141_142_54 and k141_142_55 and k141_142_56 and k141_142_57) or (k141_64_72 and k141_64_73 and k141_64_74 and k141_64_75)

153. 4-aminobutyrate/glutamate antiport (periplasm)
   4-Aminobutanoate [cytosol] + L-Glutamate [periplasm] <-> 4-Aminobutanoate [periplasm] + L-Glutamate [cytosol]
   Genes: k141_199_2

154. 4-aminobutyrate transport in via proton symport (periplasm)
   4-Aminobutanoate [periplasm] + H+ [periplasm] -> 4-Aminobutanoate [cytosol] + H+ [cytosol]
   Genes: k141_241_7

155. L-glutamate transport via proton symport, reversible (periplasm)
   L-Glutamate [periplasm] + H+ [periplasm] -> L-Glutamate [cytosol] + H+ [cytosol]
   Genes: k141_138_83 or k141_207_46

156. Na+/glutamate symport (periplasm)
   L-Glutamate [periplasm] + Sodium [periplasm] -> L-Glutamate [cytosol] + Sodium [cytosol]
   Genes: k141_138_83 or k141_95_59

157. Glyceraldehyde facilitated diffusion (periplasm)
   D-Glyceraldehyde [periplasm] <-> D-Glyceraldehyde [cytosol]
   Genes: k141_0_76

158. Sn-Glycerol 2-phosphate transport via ABC system (periplasm)
   ATP [cytosol] + Glycerol 2-phosphate [periplasm] + H2O [cytosol] -> ADP [cytosol] + Glycerol 2-phosphate [cytosol] + H+ [cytosol] + Phosphate [cytosol]
   Genes: k141_228_31 and k141_228_32 and k141_228_33 and k141_228_34

159. Sn-Glycerol 3-phosphate transport via ABC system (periplasm), EC 3.6.3.20
   ATP [cytosol] + Glycerol 3-phosphate [periplasm] + H2O [cytosol] -> ADP [cytosol] + Glycerol 3-phosphate [cytosol] + H+ [cytosol] + Phosphate [cytosol]
   Genes: k141_228_31 and k141_228_32 and k141_228_33 and k141_228_34

160. Glycerol-3-phosphate : phosphate antiporter (periplasm)
   Glycerol 3-phosphate [periplasm] + Phosphate [cytosol] -> Glycerol 3-phosphate [cytosol] + Phosphate [periplasm]
   Genes: k141_195_139

161. D-glycerate transport via proton symport, reversible (periplasm)
   (R)-Glycerate [periplasm] + H+ [periplasm] -> (R)-Glycerate [cytosol] + H+ [cytosol]
   Genes: k141_110_55 or k141_229_63

162. Glycolate transport via proton symport, reversible (periplasm)
   Glycolate [periplasm] + H+ [periplasm] -> Glycolate [cytosol] + H+ [cytosol]
   Genes: k141_138_31 or k141_95_10

163. Glycolate transport via sodium symport (periplasm)
   Glycolate [periplasm] + Sodium [periplasm] -> Glycolate [cytosol] + Sodium [cytosol]
   Genes: k141_207_56

164. Glycerol transport via channel (periplasm)
   Glycerol [cytosol] <-> Glycerol [periplasm]
   Genes: k141_0_76 (can also be spontaneous)

165. Guanine transport in via proton symport (periplasm)
   Guanine [periplasm] + H+ [periplasm] -> Guanine [cytosol] + H+ [cytosol]
   Genes: k141_24_3 or k141_71_24 or k141_95_60 or k141_95_70

166. Guanine transport via diffusion (periplasm)
   Guanine [periplasm] <-> Guanine [cytosol]
   Genes: k141_207_59 or k141_71_21 or k141_95_60

167. H2O transport via diffusion (periplasm)
   H2O [periplasm] <-> H2O [cytosol]
   Genes: k141_42_59 (can also be spontaneous)

168. Hydrogen transport diffusion (periplasm)
   Hydrogen [periplasm] <-> Hydrogen [cytosol]
   Genes: (k141_195_93 and k141_42_155) (can also be spontaneous)

169. S 3 Hydroxyacetylthio acid transport diffusion C40   periplasm
   3 Hydroxy 4 acetylthiobutanoic acid [periplasm] <-> 3 Hydroxy 4 acetylthiobutanoic acid [cytosol]

170. 3-hydroxycinnamic acid transport via proton symport, reversible (periplasm)
   3-hydroxycinnamic acid [periplasm] + H+ [periplasm] -> 3-hydroxycinnamic acid [cytosol] + H+ [cytosol]
   Genes: k141_59_135

171. Hexanoate transport via proton symport, reversible (periplasm)
   H+ [periplasm] + Hexanoate (n-C6:0) [periplasm] -> H+ [cytosol] + Hexanoate (n-C6:0) [cytosol]
   Genes: k141_109_124

172. L-histidine transport via ABC system (periplasm), EC 3.6.3.21
   ATP [cytosol] + H2O [cytosol] + L-Histidine [periplasm] -> ADP [cytosol] + H+ [cytosol] + L-Histidine [cytosol] + Phosphate [cytosol]
   Genes: (k141_228_28 and k141_228_29 and k141_228_30) or (k141_142_54 and k141_142_55 and k141_142_56 and k141_142_57) or (k141_195_67 and k141_195_68 and k141_195_69 and k141_195_70)

173. L-histidine reversible transport via proton symport (periplasm)
   H+ [periplasm] + L-Histidine [periplasm] -> H+ [cytosol] + L-Histidine [cytosol]
   Genes: k141_167_175 or k141_228_11

174. L-homoserineserine efflux via proton symport
   H+ [periplasm] + L-Homoserine [cytosol] -> H+ [cytosol] + L-Homoserine [periplasm]
   Genes: k141_106_48 or k141_74_56

175. 3-(3-hydroxyphenyl)propionate transport via proton symport, reversible (periplasm)
   3-(3-hydroxy-phenyl)propionate [periplasm] + H+ [periplasm] -> 3-(3-hydroxy-phenyl)propionate [cytosol] + H+ [cytosol]
   Genes: k141_59_135

176. Hypoxanthine transport in via proton symport (periplasm)
   H+ [periplasm] + Hypoxanthine [periplasm] -> H+ [cytosol] + Hypoxanthine [cytosol]
   Genes: k141_24_3 or k141_95_70

177. Hypoxanthine transport (periplasm)
   Hypoxanthine [periplasm] <-> Hypoxanthine [cytosol]
   Genes: k141_207_59 or k141_71_21

178. Isocitrate transport in via proton symport
   H+ [periplasm] + Isocitrate [periplasm] -> H+ [cytosol] + Isocitrate [cytosol]
   Genes: k141_76_11

179. L-idonate transport via proton symport, reversible (periplasm), EC 3.6.3
   H+ [periplasm] + L-Idonate [periplasm] -> H+ [cytosol] + L-Idonate [cytosol]
   Genes: k141_2_10

180. Indole transport via proton symport, irreversible (periplasm)
   H+ [periplasm] + Indole [periplasm] -> H+ [cytosol] + Indole [cytosol]
   Genes: k141_59_35 or (k141_112_4 and k141_59_35) or (k141_138_106 and k141_142_50) or (k141_142_50 and k141_142_51) or (k141_138_106 and k141_142_50 and k141_142_51)

181. Indole transport via proton symport, reversible (periplasm)
   H+ [periplasm] + Indole [periplasm] -> H+ [cytosol] + Indole [cytosol]
   Genes: k141_110_92

182. Na+/myo-inositol symporter (periplasm)
   Myo-Inositol [periplasm] + Sodium [periplasm] -> Myo-Inositol [cytosol] + Sodium [cytosol]
   Genes: k141_24_37

183. Isethionate transport via ABC system (periplasm)
   ATP [cytosol] + H2O [cytosol] + Isethionic acid [periplasm] -> ADP [cytosol] + H+ [cytosol] + Isethionic acid [cytosol] + Phosphate [cytosol]
   Genes: k141_42_119 or k141_59_126 or (k141_42_116 and k141_42_119) or (k141_59_125 and k141_59_126) or (k141_42_116 and k141_42_117 and k141_42_119) or (k141_59_125 and k141_59_126 and k141_59_127)

184. L-alanyl-D-glutamate transport in via proton symport (periplasm)
   L-alanine-D-glutamate [periplasm] + H+ [periplasm] -> L-alanine-D-glutamate [cytosol] + H+ [cytosol]
   Genes: k141_112_23 or k141_19_60 or k141_99_32

185. L-alanyl-L-glutamate transport in via proton symport (periplasm)
   L-alanine-L-glutamate [periplasm] + H+ [periplasm] -> L-alanine-L-glutamate [cytosol] + H+ [cytosol]
   Genes: k141_112_23 or k141_19_60 or k141_99_32

186. Lipoate transport via proton symport (periplasm)
   H+ [periplasm] + Lipoate [periplasm] -> H+ [cytosol] + Lipoate [cytosol]

187. L-Lyxose transport via proton symport (periplasm)
   H+ [periplasm] + L-Lyxose [periplasm] -> H+ [cytosol] + L-Lyxose [cytosol]
   Genes: k141_0_56

188. L-lactate reversible transport via proton symport (periplasm)
   H+ [periplasm] + L-Lactate [periplasm] -> H+ [cytosol] + L-Lactate [cytosol]
   Genes: k141_138_31 or k141_95_10

189. D-Malate transport via proton symport (2 H) (periplasm)
   2 H+ [periplasm] + D-Malate [periplasm] -> 2 H+ [cytosol] + D-Malate [cytosol]
   Genes: k141_88_35

190. Maltohexaose transport via ABC system (periplasm)
   ATP [cytosol] + H2O [cytosol] + Maltohexaose [periplasm] -> ADP [cytosol] + H+ [cytosol] + Maltohexaose [cytosol] + Phosphate [cytosol]
   Genes: k141_207_91 and k141_207_93 and k141_207_94 and k141_207_95

191. Maltopentaose transport via ABC system (periplasm)
   ATP [cytosol] + H2O [cytosol] + Maltopentaose [periplasm] -> ADP [cytosol] + H+ [cytosol] + Maltopentaose [cytosol] + Phosphate [cytosol]
   Genes: k141_207_91 and k141_207_93 and k141_207_94 and k141_207_95

192. Maltotriose transport via ABC system (periplasm), EC 3.6.3
   ATP [cytosol] + H2O [cytosol] + Maltotriose [periplasm] -> ADP [cytosol] + H+ [cytosol] + Maltotriose [cytosol] + Phosphate [cytosol]
   Genes: k141_207_91 and k141_207_93 and k141_207_94 and k141_207_95

193. Maltotetraose transport via ABC system (periplasm), EC 3.6.3
   ATP [cytosol] + H2O [cytosol] + Maltotetraose [periplasm] -> ADP [cytosol] + H+ [cytosol] + Maltotetraose [cytosol] + Phosphate [cytosol]
   Genes: k141_207_91 and k141_207_93 and k141_207_94 and k141_207_95

194. Maltose transport via ABC system (periplasm), EC 3.6.3.19
   ATP [cytosol] + H2O [cytosol] + Maltose [periplasm] -> ADP [cytosol] + H+ [cytosol] + Maltose [cytosol] + Phosphate [cytosol]
   Genes: k141_207_91 and k141_207_93 and k141_207_94 and k141_207_95

195. Malate transport via proton symport (2 H) (periplasm)
   2 H+ [periplasm] + L-Malate [periplasm] -> 2 H+ [cytosol] + L-Malate [cytosol]
   Genes: k141_88_35

196. Malate transport via proton symport (3 H) (periplasm)
   3 H+ [periplasm] + L-Malate [periplasm] -> 3 H+ [cytosol] + L-Malate [cytosol]
   Genes: k141_2_135 or k141_61_5

197. Mannose-6-phosphate transport via phosphate antiport (periplasm)
   D-Mannose 6-phosphate [periplasm] + 2 Phosphate [cytosol] -> D-Mannose 6-phosphate [cytosol] + 2 Phosphate [periplasm]
   Genes: k141_95_72

198. Methanol reversible transport via diffusion (periplasm)
   Methanol [periplasm] <-> Methanol [cytosol]
   Genes: none (spontaneous)

199. D-methionine transport via ABC system (periplasm)
   ATP [cytosol] + H2O [cytosol] + D-Methionine [periplasm] -> ADP [cytosol] + H+ [cytosol] + D-Methionine [cytosol] + Phosphate [cytosol]
   Genes: (k141_167_262 and k141_167_263) or (k141_167_261 and k141_167_262 and k141_167_263)

200. 1-O-methyl-Beta-D-glucuronate transport via proton symport (periplasm)
   H+ [periplasm] + 1-O-methyl-Beta-D-glucuronate [periplasm] -> H+ [cytosol] + 1-O-methyl-Beta-D-glucuronate [cytosol]
   Genes: k141_99_51

201. L-methionine S-oxide transport via ABC system (periplasm)
   ATP [cytosol] + H2O [cytosol] + L-Methionine Sulfoxide [periplasm] -> ADP [cytosol] + H+ [cytosol] + L-Methionine Sulfoxide [cytosol] + Phosphate [cytosol]

202. L-methionine R-oxide transport via ABC system (periplasm)
   ATP [cytosol] + H2O [cytosol] + L-methionine-R-sulfoxide [periplasm] -> ADP [cytosol] + H+ [cytosol] + L-methionine-R-sulfoxide [cytosol] + Phosphate [cytosol]

203. Magnesium transport in via proton symport (periplasm)
   H+ [periplasm] + Magnesium [periplasm] -> H+ [cytosol] + Magnesium [cytosol]
   Genes: k141_74_48

204. S-methylmethionine permease (periplasm)
   H+ [periplasm] + S-Methyl-L-methionine [periplasm] -> H+ [cytosol] + S-Methyl-L-methionine [cytosol]
   Genes: k141_109_58

205. Methanesulfonate transport via ABC system (periplasm)
   ATP [cytosol] + H2O [cytosol] + Methanesulfonate [periplasm] -> ADP [cytosol] + H+ [cytosol] + Methanesulfonate [cytosol] + Phosphate [cytosol]
   Genes: k141_42_119 or k141_59_126 or (k141_42_116 and k141_42_119) or (k141_59_125 and k141_59_126) or (k141_42_116 and k141_42_117 and k141_42_119) or (k141_59_125 and k141_59_126 and k141_59_127)

206. Passive diffusion
   M-Xylene [periplasm] <-> M-Xylene [cytosol]

207. Nicotinic acid transport via proton symport  periplasm
   H+ [periplasm] + Nicotinate [periplasm] -> H+ [cytosol] + Nicotinate [cytosol]
   Genes: k141_195_132

208. Ammonia transport out via proton antiport
   H+ [periplasm] + Ammonium [cytosol] -> H+ [cytosol] + Ammonium [periplasm]
   Genes: k141_52_27

209. NMN permease (periplasm)
   NMN [periplasm] -> NMN [cytosol]
   Genes: k141_19_24

210. Nitrate transport via ABC system (periplasm), EC 3.6.3.26
   ATP [cytosol] + H2O [cytosol] + Nitrate [periplasm] -> ADP [cytosol] + H+ [cytosol] + Nitrate [cytosol] + Phosphate [cytosol]
   Genes: k141_42_116 or (k141_42_117 and k141_59_126) or (k141_59_125 and k141_59_126)

211. Nitrate transport in via proton symport (periplasm)
   H+ [periplasm] + Nitrate [periplasm] -> H+ [cytosol] + Nitrate [cytosol]
   Genes: k141_199_27

212. Oxaloacetate transport via proton symport 2 H  periplasm
   2 H+ [periplasm] + Oxaloacetate [periplasm] -> 2 H+ [cytosol] + Oxaloacetate [cytosol]
   Genes: k141_88_35

213. Orotate transport via proton symport (2 H) (periplasm)
   2 H+ [periplasm] + Orotate [periplasm] -> 2 H+ [cytosol] + Orotate [cytosol]
   Genes: k141_88_35

214. Phosphatidate transport via ABC system (n-C12:0, periplasm)
   ATP [cytosol] + H2O [cytosol] + 1,2-didodecanoyl-sn-glycerol 3-phosphate [cytosol] -> ADP [cytosol] + H+ [cytosol] + 1,2-didodecanoyl-sn-glycerol 3-phosphate [periplasm] + Phosphate [cytosol]
   Genes: k141_42_97

215. Phosphatidate transport via ABC system (n-C14:0, periplasm)
   ATP [cytosol] + H2O [cytosol] + 1,2-ditetradecanoyl-sn-glycerol 3-phosphate [cytosol] -> ADP [cytosol] + H+ [cytosol] + 1,2-ditetradecanoyl-sn-glycerol 3-phosphate [periplasm] + Phosphate [cytosol]
   Genes: k141_42_97

216. Phosphatidate transport via ABC system (n-C14:1, periplasm)
   ATP [cytosol] + H2O [cytosol] + 1,2-ditetradec-7-enoyl-sn-glycerol 3-phosphate [cytosol] -> ADP [cytosol] + H+ [cytosol] + 1,2-ditetradec-7-enoyl-sn-glycerol 3-phosphate [periplasm] + Phosphate [cytosol]
   Genes: k141_42_97

217. Phosphatidate transport via ABC system (n-C16:0, periplasm)
   ATP [cytosol] + H2O [cytosol] + 1,2-dihexadecanoyl-sn-glycerol 3-phosphate [cytosol] -> ADP [cytosol] + H+ [cytosol] + 1,2-dihexadecanoyl-sn-glycerol 3-phosphate [periplasm] + Phosphate [cytosol]
   Genes: k141_42_97

218. Phosphatidate transport via ABC system (n-C16:1, periplasm)
   ATP [cytosol] + H2O [cytosol] + 1,2-dihexadec-9-enoyl-sn-glycerol 3-phosphate [cytosol] -> ADP [cytosol] + H+ [cytosol] + 1,2-dihexadec-9-enoyl-sn-glycerol 3-phosphate [periplasm] + Phosphate [cytosol]
   Genes: k141_42_97

219. Phosphatidate transport via ABC system (n-C18:0, periplasm)
   ATP [cytosol] + H2O [cytosol] + 1,2-dioctadecanoyl-sn-glycerol 3-phosphate [cytosol] -> ADP [cytosol] + H+ [cytosol] + 1,2-dioctadecanoyl-sn-glycerol 3-phosphate [periplasm] + Phosphate [cytosol]
   Genes: k141_42_97

220. Phosphatidate transport via ABC system (n-C18:1, periplasm)
   ATP [cytosol] + H2O [cytosol] + 1,2-dioctadec-11-enoyl-sn-glycerol 3-phosphate [cytosol] -> ADP [cytosol] + H+ [cytosol] + 1,2-dioctadec-11-enoyl-sn-glycerol 3-phosphate [periplasm] + Phosphate [cytosol]
   Genes: k141_42_97

221. Phenylacetic acid transport via sodium symport MSF
   Sodium [periplasm] + Phenylacetic acid [periplasm] <-> Sodium [cytosol] + Phenylacetic acid [cytosol]
   Genes: k141_207_56

222. Phosphatidylethanolamine transport via ABC system (n-C12:0, periplasm)
   ATP [cytosol] + H2O [cytosol] + Phosphatidylethanolamine (didodecanoyl, n-C12:0) [cytosol] -> ADP [cytosol] + H+ [cytosol] + Phosphatidylethanolamine (didodecanoyl, n-C12:0) [periplasm] + Phosphate [cytosol]
   Genes: k141_42_97

223. Phosphatidylethanolamine transport via ABC system (n-C14:0, periplasm)
   ATP [cytosol] + H2O [cytosol] + Phosphatidylethanolamine (ditetradecanoyl, n-C14:0) [cytosol] -> ADP [cytosol] + H+ [cytosol] + Phosphatidylethanolamine (ditetradecanoyl, n-C14:0) [periplasm] + Phosphate [cytosol]
   Genes: k141_42_97

224. Phosphatidylethanolamine transport via ABC system (n-C14:1, periplasm)
   ATP [cytosol] + H2O [cytosol] + Phosphatidylethanolamine (ditetradec-7-enoyl, n-C14:1) [cytosol] -> ADP [cytosol] + H+ [cytosol] + Phosphatidylethanolamine (ditetradec-7-enoyl, n-C14:1) [periplasm] + Phosphate [cytosol]
   Genes: k141_42_97

225. Phosphatidylethanolamine transport via ABC system (n-C16:0, periplasm)
   ATP [cytosol] + H2O [cytosol] + Phosphatidylethanolamine (dihexadecanoyl, n-C16:0) [cytosol] -> ADP [cytosol] + H+ [cytosol] + Phosphatidylethanolamine (dihexadecanoyl, n-C16:0) [periplasm] + Phosphate [cytosol]
   Genes: k141_42_97

226. Phosphatidylethanolamine transport via ABC system (n-C16:1, periplasm)
   ATP [cytosol] + H2O [cytosol] + Phosphatidylethanolamine (dihexadec-9enoyl, n-C16:1) [cytosol] -> ADP [cytosol] + H+ [cytosol] + Phosphatidylethanolamine (dihexadec-9enoyl, n-C16:1) [periplasm] + Phosphate [cytosol]
   Genes: k141_42_97

227. Phosphatidylethanolamine transport via ABC system (n-C18:0, periplasm)
   ATP [cytosol] + H2O [cytosol] + Phosphatidylethanolamine (dioctadecanoyl, n-C18:0) [cytosol] -> ADP [cytosol] + H+ [cytosol] + Phosphatidylethanolamine (dioctadecanoyl, n-C18:0) [periplasm] + Phosphate [cytosol]
   Genes: k141_42_97

228. Phosphatidylethanolamine transport via ABC system (n-C18:1, periplasm)
   ATP [cytosol] + H2O [cytosol] + Phosphatidylethanolamine (dioctadec-11-enoyl, n-C18:1) [cytosol] -> ADP [cytosol] + H+ [cytosol] + Phosphatidylethanolamine (dioctadec-11-enoyl, n-C18:1) [periplasm] + Phosphate [cytosol]
   Genes: k141_42_97

229. Phosphoenolpyruvate phosphate antiporter periplasm
   Phosphoenolpyruvate [periplasm] + Phosphate [cytosol] -> Phosphoenolpyruvate [cytosol] + Phosphate [periplasm]
   Genes: k141_195_139

230. N-Acetyl-D-glucosamine transport via PEP:Pyr PTS  (periplasm)
   N-Acetyl-D-glucosamine [periplasm] + Phosphoenolpyruvate [cytosol] -> N-Acetyl-D-glucosamine 6-phosphate [cytosol] + Pyruvate [cytosol]
   Genes: (k141_130_24 and k141_81_16) or (k141_130_24 and k141_81_16 and k141_81_17) or (k141_75_40 and k141_81_16 and k141_81_18) or (k141_75_40 and k141_81_16 and k141_81_17 and k141_81_18)

231. N-acetyl-D-mannosamine transport via PTS  (periplasm)
   N-Acetyl-D-mannosamine [periplasm] + Phosphoenolpyruvate [cytosol] -> N-Acetyl-D-mannosamine 6-phosphate [cytosol] + Pyruvate [cytosol]
   Genes: (k141_157_146 and k141_157_147 and k141_157_148 and k141_81_16) or (k141_157_146 and k141_157_147 and k141_157_148 and k141_81_16 and k141_81_17)

232. N-acetylmuramate transport via PEP:Pyr PTS (periplasm)
   N-Acetylmuramate [periplasm] + Phosphoenolpyruvate [cytosol] -> N-acetylmuramate 6-phosphate [cytosol] + Pyruvate [cytosol]
   Genes: (k141_81_16 and k141_81_17 and k141_81_18) or (k141_22_97 and k141_81_16 and k141_81_17 and k141_81_18)

233. Arbutin transport via PEP:Pyr PTS (periplasm)
   Arbutin [periplasm] + Phosphoenolpyruvate [cytosol] -> Arbutin 6-phosphate [cytosol] + Pyruvate [cytosol]
   Genes: (k141_20_7 and k141_81_16 and k141_81_17) or (k141_241_53 and k141_81_16 and k141_81_17) or (k141_241_54 and k141_81_16 and k141_81_17)

234. L-ascorbate transport via PEP:Pyr PTS (periplasm)
   L-Ascorbate [periplasm] + Phosphoenolpyruvate [cytosol] -> L-ascorbate-6-phosphate [cytosol] + Pyruvate [cytosol]
   Genes: (k141_2_79 and k141_2_80 and k141_81_16 and k141_81_17) or (k141_2_79 and k141_2_80 and k141_2_81 and k141_81_16 and k141_81_17)

235. Cellobiose transport via PEPPyr PTS
   Cellobiose [extracellular space] + Phosphoenolpyruvate [cytosol] -> 6-Phospho-beta-D-glucosyl-(1,4)-D-glucose [cytosol] + Pyruvate [cytosol]
   Genes: k141_81_17 or (k141_182_60 and k141_81_17) or (k141_182_59 and k141_182_60 and k141_81_17) or (k141_182_59 and k141_182_61 and k141_81_17) or (k141_241_53 and k141_81_16 and k141_81_17) or (k141_182_59 and k141_182_60 and k141_182_61 and k141_81_17) or (k141_182_59 and k141_182_60 and k141_182_61 and k141_81_16 and k141_81_17)

236. Chitobiose transport via PEP:Pyr PTS (periplasm)
   N,N'-diacetylchitobiose [periplasm] + Phosphoenolpyruvate [cytosol] -> Diacetylchitobiose-6-phosphate [cytosol] + Pyruvate [cytosol]
   Genes: k141_81_17 or (k141_182_59 and k141_182_60 and k141_182_61 and k141_81_16 and k141_81_17)

237. Fructose transport via PEP:Pyr PTS (f6p generating) (periplasm)
   D-Fructose [periplasm] + Phosphoenolpyruvate [cytosol] -> D-Fructose 6-phosphate [cytosol] + Pyruvate [cytosol]
   Genes: (k141_157_146 and k141_157_147 and k141_157_148 and k141_81_16) or (k141_157_146 and k141_157_147 and k141_157_148 and k141_81_16 and k141_81_17)

238. D-fructose transport via PEP:Pyr PTS (periplasm)
   D-Fructose [periplasm] + Phosphoenolpyruvate [cytosol] -> D-Fructose 1-phosphate [cytosol] + Pyruvate [cytosol]
   Genes: (k141_109_69 and k141_81_17) or (k141_109_69 and k141_109_71 and k141_81_16) or (k141_109_69 and k141_109_71 and k141_81_16 and k141_81_17)

239. Galactitol transport via PEP:Pyr PTS (periplasm)
   Galactitol [periplasm] + Phosphoenolpyruvate [cytosol] -> Galactitol 1-phosphate [cytosol] + Pyruvate [cytosol]
   Genes: (k141_210_46 and k141_210_47 and k141_81_16 and k141_81_17) or (k141_210_45 and k141_210_46 and k141_210_47 and k141_81_16 and k141_81_17)

240. D-glucosamine transport via PEP:Pyr PTS (periplasm)
   D-Glucosamine [periplasm] + Phosphoenolpyruvate [cytosol] -> D-Glucosamine 6-phosphate [cytosol] + Pyruvate [cytosol]
   Genes: (k141_157_146 and k141_157_147 and k141_157_148 and k141_81_16) or (k141_157_146 and k141_157_147 and k141_157_148 and k141_81_16 and k141_81_17)

241. D-glucose transport via PEP:Pyr PTS (periplasm)
   D-Glucose [periplasm] + Phosphoenolpyruvate [cytosol] -> D-Glucose 6-phosphate [cytosol] + Pyruvate [cytosol]
   Genes: (k141_81_16 and k141_81_18) or (k141_75_40 and k141_81_16 and k141_81_18) or (k141_81_16 and k141_81_17 and k141_81_18) or (k141_157_146 and k141_157_147 and k141_157_148 and k141_81_16) or (k141_75_40 and k141_81_16 and k141_81_17 and k141_81_18) or (k141_81_16 and k141_81_17 and k141_81_18 and k141_99_46) or (k141_157_146 and k141_157_147 and k141_157_148 and k141_81_16 and k141_81_17)

242. Maltose transport via PEP:Pyr PTS (periplasm)
   Maltose [periplasm] + Phosphoenolpyruvate [cytosol] -> Maltose 6'-phosphate [cytosol] + Pyruvate [cytosol]
   Genes: (k141_81_16 and k141_81_18) or (k141_81_16 and k141_81_17 and k141_81_18) or (k141_81_16 and k141_81_17 and k141_81_18 and k141_99_46)

243. 2-O-alpha-mannosyl-D-glycerate transport via PEP:Pyr PTS (periplasm)
   2(alpha-D-Mannosyl)-D-glycerate [periplasm] + Phosphoenolpyruvate [cytosol] -> 2(alpha-D-Mannosyl-6-phosphate)-D-glycerate [cytosol] + Pyruvate [cytosol]
   Genes: k141_19_38 and k141_81_16 and k141_81_17

244. D-mannose transport via PEP:Pyr PTS (periplasm)
   D-Mannose [periplasm] + Phosphoenolpyruvate [cytosol] -> D-Mannose 6-phosphate [cytosol] + Pyruvate [cytosol]
   Genes: (k141_157_146 and k141_157_147 and k141_157_148 and k141_81_16) or (k141_157_146 and k141_157_147 and k141_157_148 and k141_81_16 and k141_81_17)

245. Mannitol transport via PEP:Pyr PTS (periplasm)
   D-Mannitol [periplasm] + Phosphoenolpyruvate [cytosol] -> D-Mannitol 1-phosphate [cytosol] + Pyruvate [cytosol]
   Genes: (k141_81_16 and k141_95_5) or (k141_81_16 and k141_81_17 and k141_95_5) or (k141_71_75 and k141_71_76 and k141_81_16 and k141_81_17) or (k141_241_40 and k141_241_41 and k141_241_42 and k141_81_16 and k141_81_17)

246. D-sorbitol transport via PEP:Pyr PTS (periplasm)
   Phosphoenolpyruvate [cytosol] + D-Sorbitol [periplasm] -> Pyruvate [cytosol] + D-Sorbitol 6-phosphate [cytosol]
   Genes: k141_241_40 and k141_241_41 and k141_241_42 and k141_81_16 and k141_81_17

247. Sucrose transport via PEP:Pyr  (periplasm)
   Phosphoenolpyruvate [cytosol] + Sucrose [periplasm] -> Pyruvate [cytosol] + Sucrose 6-phosphate [cytosol]
   Genes: k141_2_32 or (k141_81_16 and k141_81_17 and k141_81_18) or (k141_22_97 and k141_81_16 and k141_81_17 and k141_81_18)

248. D Tagatose transport via PEPPyr PTS periplasm
   Phosphoenolpyruvate [cytosol] + D-Tagatose [periplasm] -> Pyruvate [cytosol] + D-Tagatose-1-phosphate [cytosol]
   Genes: k141_109_69 and k141_109_71 and k141_81_17

249. Trehalose transport via PEP:Pyr PTS (periplasm), EC 2.7.1.69
   Phosphoenolpyruvate [cytosol] + Trehalose [periplasm] -> Pyruvate [cytosol] + Alpha,alpha'-Trehalose 6-phosphate [cytosol]
   Genes: k141_24_33 or (k141_2_32 and k141_81_16 and k141_81_18) or (k141_81_16 and k141_81_17 and k141_81_18) or (k141_2_32 and k141_81_16 and k141_81_17 and k141_81_18)

250. Phosphatidylglycerol transport via ABC system (n-C12:0, periplasm)
   ATP [cytosol] + H2O [cytosol] + Phosphatidylglycerol (didodecanoyl, n-C12:0) [cytosol] -> ADP [cytosol] + H+ [cytosol] + Phosphatidylglycerol (didodecanoyl, n-C12:0) [periplasm] + Phosphate [cytosol]
   Genes: k141_42_97

251. Phosphatidylglycerol transport via ABC system (n-C14:0, periplasm)
   ATP [cytosol] + H2O [cytosol] + Phosphatidylglycerol (ditetradecanoyl, n-C14:0) [cytosol] -> ADP [cytosol] + H+ [cytosol] + Phosphatidylglycerol (ditetradecanoyl, n-C14:0) [periplasm] + Phosphate [cytosol]
   Genes: k141_42_97

252. Phosphatidylglycerol transport via ABC system (n-C14:1, periplasm)
   ATP [cytosol] + H2O [cytosol] + Phosphatidylglycerol (ditetradec-7-enoyl, n-C14:1) [cytosol] -> ADP [cytosol] + H+ [cytosol] + Phosphatidylglycerol (ditetradec-7-enoyl, n-C14:1) [periplasm] + Phosphate [cytosol]
   Genes: k141_42_97

253. Phosphatidylglycerol transport via ABC system (n-C16:0, periplasm)
   ATP [cytosol] + H2O [cytosol] + Phosphatidylglycerol (dihexadecanoyl, n-C16:0) [cytosol] -> ADP [cytosol] + H+ [cytosol] + Phosphatidylglycerol (dihexadecanoyl, n-C16:0) [periplasm] + Phosphate [cytosol]
   Genes: k141_42_97

254. Phosphatidylglycerol transport via ABC system (n-C16:1, periplasm)
   ATP [cytosol] + H2O [cytosol] + Phosphatidylglycerol (dihexadec-9-enoyl, n-C16:1) [cytosol] -> ADP [cytosol] + H+ [cytosol] + Phosphatidylglycerol (dihexadec-9-enoyl, n-C16:1) [periplasm] + Phosphate [cytosol]
   Genes: k141_42_97

255. Phosphatidylglycerol transport via ABC system (n-C18:0, periplasm)
   ATP [cytosol] + H2O [cytosol] + Phosphatidylglycerol (dioctadecanoyl, n-C18:0) [cytosol] -> ADP [cytosol] + H+ [cytosol] + Phosphatidylglycerol (dioctadecanoyl, n-C18:0) [periplasm] + Phosphate [cytosol]
   Genes: k141_42_97

256. Phosphatidylglycerol transport via ABC system (n-C18:1, periplasm)
   ATP [cytosol] + H2O [cytosol] + Phosphatidylglycerol (dioctadec-11-enoyl, n-C18:1) [cytosol] -> ADP [cytosol] + H+ [cytosol] + Phosphatidylglycerol (dioctadec-11-enoyl, n-C18:1) [periplasm] + Phosphate [cytosol]
   Genes: k141_42_97

257. Phosphatidylglycerophosphate transport via ABC system (n-C12:0, periplasm)
   ATP [cytosol] + H2O [cytosol] + Phosphatidylglycerophosphate (didodecanoyl, n-C12:0) [cytosol] -> ADP [cytosol] + H+ [cytosol] + Phosphatidylglycerophosphate (didodecanoyl, n-C12:0) [periplasm] + Phosphate [cytosol]
   Genes: k141_42_97

258. Phosphatidylglycerophosphate transport via ABC system (n-C14:0, periplasm)
   ATP [cytosol] + H2O [cytosol] + Phosphatidylglycerophosphate (ditetradecanoyl, n-C14:0) [cytosol] -> ADP [cytosol] + H+ [cytosol] + Phosphatidylglycerophosphate (ditetradecanoyl, n-C14:0) [periplasm] + Phosphate [cytosol]
   Genes: k141_42_97

259. Phosphatidylglycerophosphate transport via ABC system (n-C14:1, periplasm)
   ATP [cytosol] + H2O [cytosol] + Phosphatidylglycerophosphate (ditetradec-7-enoyl, n-C14:1) [cytosol] -> ADP [cytosol] + H+ [cytosol] + Phosphatidylglycerophosphate (ditetradec-7-enoyl, n-C14:1) [periplasm] + Phosphate [cytosol]
   Genes: k141_42_97

260. Phosphatidylglycerophosphate transport via ABC system (n-C16:0, periplasm)
   ATP [cytosol] + H2O [cytosol] + Phosphatidylglycerophosphate (dihexadecanoyl, n-C16:0) [cytosol] -> ADP [cytosol] + H+ [cytosol] + Phosphatidylglycerophosphate (dihexadecanoyl, n-C16:0) [periplasm] + Phosphate [cytosol]
   Genes: k141_42_97

261. Phosphatidylglycerophosphate transport via ABC system (n-C16:1, periplasm)
   ATP [cytosol] + H2O [cytosol] + Phosphatidylglycerophosphate (dihexadec-9-enoyl, n-C16:1) [cytosol] -> ADP [cytosol] + H+ [cytosol] + Phosphatidylglycerophosphate (dihexadec-9-enoyl, n-C16:1) [periplasm] + Phosphate [cytosol]
   Genes: k141_42_97

262. Phosphatidylglycerophosphate transport via ABC system (n-C18:0, periplasm)
   ATP [cytosol] + H2O [cytosol] + Phosphatidylglycerophosphate (dioctadecanoyl, n-C18:0) [cytosol] -> ADP [cytosol] + H+ [cytosol] + Phosphatidylglycerophosphate (dioctadecanoyl, n-C18:0) [periplasm] + Phosphate [cytosol]
   Genes: k141_42_97

263. Phosphatidylglycerophosphate transport via ABC system (n-C18:1, periplasm)
   ATP [cytosol] + H2O [cytosol] + Phosphatidylglycerophosphate (dioctadec-11-enoyl, n-C18:1) [cytosol] -> ADP [cytosol] + H+ [cytosol] + Phosphatidylglycerophosphate (dioctadec-11-enoyl, n-C18:1) [periplasm] + Phosphate [cytosol]
   Genes: k141_42_97

264. Phosphate transport in via three Na+ symporter (periplasm)
   3 Sodium [periplasm] + Phosphate [periplasm] -> 3 Sodium [cytosol] + Phosphate [cytosol]
   Genes: k141_207_107

265. Pantothenate sodium symporter (periplasm)
   Sodium [periplasm] + (R)-Pantothenate [periplasm] -> Sodium [cytosol] + (R)-Pantothenate [cytosol]
   Genes: k141_142_43

266. Propanal transport via channel (periplasm)
   Propanal [cytosol] <-> Propanal [periplasm]

267. H+/Propionate symporter (periplasm)
   H+ [periplasm] + Propionate (n-C3:0) [periplasm] -> H+ [cytosol] + Propionate (n-C3:0) [cytosol]
   Genes: k141_207_56

Subsystem: Transport, Inner Membrane